modelColonErrors (franciscozorrilla/Chalmers-iGEM2018): Starch and sucrose metabolism
Organism: an organism or community that the file does not name
32 reactions.

- H2O + 2 NAD+ + UDP-glucose => 2 H+ + 2 NADH + UDP-glucuronate in the cytosol. HMR_4122 (EC 1.1.1.22), no gene assigned.
- H2O + trehalose => 2 glucose in the extracellular. HMR_4837 (EC 3.2.1.28), no gene assigned.
- UDP-glucose => UDP + glycogen in the cytosol. HMR_9727 (EC 2.4.1.11), no gene assigned.
- H2O + maltodecaose => fructose + maltononaose in the cytosol. HMR_8568 (EC 3.2.1.1), no gene assigned.
- 2 H2O + maltononaose => 2 fructose + maltoheptaose in the cytosol. Alpha-Amylase (EC 3.2.1.1), no gene assigned.
- H2O + maltoheptaose => fructose + maltohexaose in the cytosol. Alpha-Amylase (EC 3.2.1.1), no gene assigned.
- H2O + maltohexaose => fructose + maltopentaose in the cytosol. Alpha-Amylase (EC 3.2.1.1), no gene assigned.
- H2O + maltopentaose => fructose + maltotetraose in the cytosol. Alpha-Amylase (EC 3.2.1.1), no gene assigned.
- H2O + maltotetraose => fructose + maltotriose in the cytosol. Alpha-Amylase (EC 3.2.1.1), no gene assigned.
- H2O + maltotriose => glucose + maltose in the cytosol. HMR_8591 (EC 3.2.1.20), no gene assigned.
- H2O + maltose => 2 fructose in the cytosol. Alpha-Amylase (EC 3.2.1.1), no gene assigned.
- H2O + maltose => 2 glucose in the cytosol. HMR_8587 (EC 3.2.1.20), no gene assigned.
- H2O + maltotriose => fructose + maltose in the cytosol. Alpha-Amylase (EC 3.2.1.1), no gene assigned.
- H2O + maltodecaose => glucose + maltononaose in the extracellular. HMR_8569 (EC 3.2.1.1), no gene assigned.
- 2 H2O + maltononaose => 2 glucose + maltoheptaose in the extracellular. Alpha-Amylase (EC 3.2.1.1), no gene assigned.
- H2O + maltoheptaose => glucose + maltohexaose in the extracellular. Alpha-Amylase (EC 3.2.1.1), no gene assigned.
- H2O + maltohexaose => glucose + maltopentaose in the extracellular. Alpha-Amylase (EC 3.2.1.1), no gene assigned.
- H2O + maltopentaose => glucose + maltotetraose in the extracellular. Alpha-Amylase (EC 3.2.1.1), no gene assigned.
- H2O + maltotetraose => glucose + maltotriose in the extracellular. Alpha-Amylase (EC 3.2.1.1), no gene assigned.
- H2O + maltotriose => glucose + maltose in the extracellular. HMR_8581 (EC 3.2.1.20), no gene assigned.
- H2O + maltose => 2 glucose in the extracellular. HMR_3989 (EC 3.2.1.20), no gene assigned.
- H2O + maltotriose => glucose + maltose in the lysosome. HMR_8592 (EC 3.2.1.20), no gene assigned.
- H2O + maltose => 2 glucose in the lysosome. HMR_8589 (EC 3.2.1.20), no gene assigned.
- H2O + starch structure 2 => glucose + maltose in the extracellular. HMR_8584 (EC 3.2.1.10), no gene assigned.
- glycogenin + 8 UDP-glucose => glycogenin G8 + 8 UDP in the cytosol. HMR_5395 (EC 2.4.1.186), no gene assigned.
- glycogenin G8 + 3 UDP-glucose => glycogenin G11 + 3 UDP in the cytosol. HMR_5396 (EC 2.4.1.11), no gene assigned.
- glycogenin G11 => glycogenin G4G7 in the cytosol. HMR_5397 (EC 2.4.1.18), no gene assigned.
- glycogenin G4G7 + 3 Pi => 3 glucose-1-phosphate + glycogenin G4G4 in the cytosol. HMR_5398 (EC 2.4.1.1), no gene assigned.
- 1,3-bisphospho-D-glycerate + glucose-1-phosphate => 3-phospho-D-glycerate + glucose-1,6-bisphosphate in the cytosol. 3-Phospho-D-Glyceroyl-Phosphate:Alpha-D-Glucose-1-Phosphate 6-Phosphotransferase (EC 2.7.1.106), no gene assigned.
- glycogenin G4G4 => glycogenin G7G1 in the cytosol. HMR_5399 (EC 2.4.1.25), no gene assigned.
- glycogenin G7G1 + H2O => glucose + glycogenin G7 in the cytosol. HMR_5400 (EC 3.2.1.33), no gene assigned.
- glycogenin G7 + 7 Pi => 7 glucose-1-phosphate + glycogenin in the cytosol. HMR_5401 (EC 2.4.1.1), no gene assigned.